A KEGG organism pathway
Organism: Hydrogenophaga sp. SL48 (Prokaryotes > Bacteria > Betaproteobacteria > Hydrogenophaga)
Projected from a reference pathway through KEGG orthologs, so not all of it need apply to this organism.
Only part of this genome's gene assignments is listed here.

## Reactions
- 2-Dehydro-3-deoxy-D-arabino-heptonate 7-phosphate => 3-Dehydroquinate. 2-Dehydro-3-deoxy-D-arabino-heptonate 7-phosphate <=> 3-Dehydroquinate + Orthophosphate (R03083, EC 4.2.3.4). Catalysed by 3-dehydroquinate synthase: aroB (IM738_01405).

This pathway is Phenylalanine, tyrosine and tryptophan biosynthesis - Hydrogenophaga sp. SL48.
KEGG pathway hyx00400
Class: Metabolism > Amino acid metabolism
